KBase model GCF_000008765.1: Fatty Acid Degradation
Organism: Clostridium acetobutylicum ATCC 824
3 reactions and 5 genes.
The model file names no subsystems; reactions are grouped by the subsystem or pathway that their identifiers have in BiGG, VMH, KEGG or MetaCyc, so a group may be only a fragment of its pathway.

reaction | equation | compartment | EC | gene rule | PMID
rxn01451_c0: (S)-3-Hydroxybutanoyl-CoA:NAD+ oxidoreductase | NAD + (S)-3-Hydroxybutyryl-CoA ⇌ NADH + H+ + Acetoacetyl-CoA | cytosol | 1.1.1.211, 1.1.1.35 | CA_C2009 | -
rxn00178_c0: Acetyl-CoA:acetyl-CoA C-acetyltransferase | 2 Acetyl-CoA ⇌ CoA + Acetoacetyl-CoA | cytosol | 2.3.1.9 | CA_P0078 and CA_C2873 | -
rxn02167_c0: (S)-3-Hydroxybutanoyl-CoA hydro-lyase | (S)-3-Hydroxybutyryl-CoA ⇌ H2O + Crotonyl-CoA | cytosol | 4.2.1.-, 4.2.1.17, 4.2.1.55 | CA_C2016 and CA_C2012 | -

Genes: CA_C2009, CA_P0078, CA_C2873, CA_C2016, CA_C2012